Terpenoid backbone biosynthesis in Flavonifractor plautii
Subsystem of KBase model GCF_001688625.1, a genome-scale metabolic model of Flavonifractor plautii. It holds 10 reactions and 7 genes.
The model file names no subsystems; reactions are grouped by the subsystem or pathway that their identifiers have in BiGG, VMH, KEGG or MetaCyc, so a group may be only a fragment of its pathway.

reaction | equation | compartment | EC | gene rule | PMID
rxn03958_c0: 1-Deoxy-D-xylulose-5-phosphate isomeroreductase | NADP + 2-C-methyl-D-erythritol4-phosphate <=> NADPH + H+ + 1-deoxy-D-xylulose5-phosphate | cytosol | 1.1.1.267 | A4U99_RS08840 | -
rxn03907_c0: CTP: 2-C-Methyl-D-erythritol 4-phosphate cytidylyltransferase | CTP + 2-C-methyl-D-erythritol4-phosphate <=> PPi + 4--cytidine5-diphospho-2-C-methyl-D-erythritol | cytosol | 2.7.7.60 | A4U99_RS09100 | -
rxn03908_c0: ATP:4-(Cytidine 5'-diphospho)-2-C-methyl-D-erythritol 2-phosphotransferase | ATP + 4--cytidine5-diphospho-2-C-methyl-D-erythritol <=> ADP + H+ + 2-phospho-4--cytidine5-diphospho-2-C-methyl-D-erythritol | cytosol | 2.7.1.148 | A4U99_RS13810 | -
rxn03910_c0: 2-Phospho-4-(cytidine 5'-diphospho)-2-C-methyl-D-erythritol CMP-lyase (cyclizing) | 2-phospho-4--cytidine5-diphospho-2-C-methyl-D-erythritol <=> CMP + 2-C-methyl-D-erythritol2-4-cyclodiphosphate | cytosol | 4.6.1.12 | A4U99_RS09105 | -
rxn08756_c0: isopentenyl-diphosphate:NAD+ oxidoreductase | NADH + H+ + 1-Hydroxy-2-methyl-2-butenyl 4-diphosphate => H2O + NAD + Isopentenyldiphosphate | cytosol | 1.17.1.2 | - | -
rxn01486_c0: trans,trans-Farnesyl-diphosphate:isopentenyl-diphosphate farnesyltranstransferase | Isopentenyldiphosphate + Farnesyldiphosphate => PPi + H+ + Geranylgeranyl diphosphate | cytosol | 2.5.1.29 | A4U99_RS06040 | -
rxn01213_c0: Dimethylallyl-diphosphate:isopentenyl-diphosphate | Isopentenyldiphosphate + DMAPP => PPi + H+ + Geranyldiphosphate | cytosol | 2.5.1.1 | A4U99_RS09635 | -
rxn01466_c0: Geranyl-diphosphate:isopentenyl-diphosphate geranyltrans-transferase | Isopentenyldiphosphate + Geranyldiphosphate => PPi + H+ + Farnesyldiphosphate | cytosol | 2.5.1.10 | A4U99_RS09635 | -
rxn09345_c0: Undecaprenyl diphosphate synthase | 8 Isopentenyldiphosphate + Farnesyldiphosphate <=> 8 PPi + 8 H+ + Bactoprenyl diphosphate | cytosol | 2.5.1.31 | A4U99_RS08830 | -
rxn08352_c0: 1-hydroxy-2-methyl-2-(E)-butenyl 4-diphosphate reductase (dmpp) | NADH + H+ + 1-Hydroxy-2-methyl-2-butenyl 4-diphosphate => H2O + NAD + DMAPP | cytosol | 1.17.1.2 | - | -

Genes: A4U99_RS06040, A4U99_RS08840, A4U99_RS09105, A4U99_RS13810, A4U99_RS09100, A4U99_RS09635, A4U99_RS08830